pcSecKmarx (edkerk/pcSecYeastSpecies): Reactions with no subsystem (part 5 of 112)
Organism: an organism or community that the file does not name
17112 reactions and 738 genes.

- H2O + NAD + L-saccharopine -> H+ + NADH + 2-oxoglutarate + L-lysine in the cytoplasm. N6-(L-1,3-Dicarboxypropyl)-L-lysine:NAD+ oxidoreductase (L-lysine-forming), encoded by KLMA_40368.
- 2-oxoglutarate + L-2-aminoadipate -> L-glutamate + 2-oxoadipic acid in the cytoplasm. L-2-aminoadipate:2-oxoglutarate aminotransferase, encoded by KLMA_20431.
- H+ + NADPH + L-glutamate + L-allysine -> H2O + NADP(+) + L-saccharopine in the cytoplasm. N6-(L-1,3-Dicarboxypropyl)-L-lysine:NADP+ oxidoreductase, encoded by KLMA_40016.
- H2O + NADP(+) + L-saccharopine -> H+ + NADPH + L-glutamate + L-allysine in the cytoplasm. N6-(L-1,3-Dicarboxypropyl)-L-lysine:NADP+ oxidoreductase, encoded by KLMA_40016.
- H2O + NAD + L-allysine -> 2 H+ + NADH + L-2-aminoadipate in the cytoplasm. L-2-Aminoadipate-6-semialdehyde:NAD+ 6-oxidoreductase, encoded by KLMA_80299.
- ATP + L-2-aminoadipate -> diphosphate + L-2-aminoadipate adenylate in the cytoplasm. L-2-aminoadipate-6-semialdehyde:NAD(P)+ 6-oxidoreductase;, encoded by KLMA_80299.
- L-2-aminoadipate adenylate + holo-Lys2 -> AMP + alpha-aminoadipoyl-S-acyl enzyme in the cytoplasm. L-2-Aminoadipate-6-semialdehyde:NAD(P)+ 6-oxidoreductase, encoded by KLMA_80299.
- H+ + NADPH + alpha-aminoadipoyl-S-acyl enzyme -> NADP(+) + L-allysine + holo-Lys2 in the cytoplasm. L-2-Aminoadipate-6-semialdehyde:NAD(P)+ 6-oxidoreductase, encoded by KLMA_80299.
- H2O + NADP(+) + L-allysine -> 2 H+ + NADPH + L-2-aminoadipate in the cytoplasm. L-2-Aminoadipate-6-semialdehyde:NADP+ 6-oxidoreductase, encoded by KLMA_80299.
- 2 H+ + NADH + L-2-aminoadipate -> H2O + NAD + L-allysine in the cytoplasm. L-2-Aminoadipate-6-semialdehyde:NAD+ 6-oxidoreductase, encoded by KLMA_80299.
- 2 H+ + NADPH + L-2-aminoadipate -> H2O + NADP(+) + L-allysine in the cytoplasm. L-2-Aminoadipate-6-semialdehyde:NADP+ 6-oxidoreductase, encoded by KLMA_80299.
- NADP(+) + xylitol -> H+ + NADPH + D-xylose in the cytoplasm. Xylitol:NADP+ oxidoreductase, encoded by KLMA_10683.
- H+ + NADPH + D-xylose -> NADP(+) + xylitol in the cytoplasm. Xylitol:NADP+ oxidoreductase, encoded by KLMA_10683.
- H2O + NADP(+) + methylglyoxal -> 2 H+ + pyruvate + NADPH in the cytoplasm. 2-Oxopropanal:NADP+ oxidoreductase, encoded by KLMA_60481.
- pyruvate + TDP -> 2-(alpha-hydroxyethyl)thiamine diphosphate + CO2 + H+ in the cytoplasm. pyruvate:thiamin diphosphate acetaldehydetransferase (decarboxylating), encoded by KLMA_30148.
- pyruvate + TDP -> 2-(alpha-hydroxyethyl)thiamine diphosphate + CO2 + H+ in the cytoplasm. pyruvate:thiamin diphosphate acetaldehydetransferase (decarboxylating), encoded by KLMA_60075.
- pyruvate + ATP + bicarbonate -> H+ + ADP + oxaloacetate + phosphate in the cytoplasm. Pyruvate:carbon-dioxide ligase (ADP-forming), encoded by KLMA_10253.
- H+ + oxaloacetate + NADH -> NAD + (S)-malate in the cytoplasm. (S)-malate:NAD+ oxidoreductase, encoded by KLMA_60167.
- NAD + (S)-malate -> H+ + oxaloacetate + NADH in the cytoplasm. (S)-malate:NAD+ oxidoreductase, encoded by KLMA_40391.
- H+ + oxaloacetate + NADH -> NAD + (S)-malate in the cytoplasm. (S)-malate:NAD+ oxidoreductase, encoded by KLMA_40391.
- NAD + (S)-malate -> H+ + oxaloacetate + NADH in the cytoplasm. (S)-malate:NAD+ oxidoreductase, encoded by KLMA_40055.
- H+ + oxaloacetate + NADH -> NAD + (S)-malate in the cytoplasm. (S)-malate:NAD+ oxidoreductase, encoded by KLMA_40055.
- H+ + oxaloacetate -> CO2 + pyruvate in the cytoplasm. oxaloacetate carboxy-lyase (pyruvate-forming), encoded by KLMA_60335.
- pyruvate + L-glycine -> glyoxylate + L-alanine in the cytoplasm. L-Alanine:glyoxylate aminotransferase, encoded by KLMA_20304.
- glyoxylate + L-alanine -> pyruvate + L-glycine in the cytoplasm. L-Alanine:glyoxylate aminotransferase, encoded by KLMA_20304.
- NAD + L-glycine + THF -> CO2 + 2 H+ + NADH + ammonium + 5,10-methylenetetrahydrofolate in the cytoplasm. glycine synthase;, encoded by KLMA_50231.
- 2 H+ + 5,10-methylenetetrahydrofolate + dUMP -> dTMP + dihydrofolic acid in the cytoplasm. 5,10-Methylenetetrahydrofolate:dUMP C-methyltransferase, encoded by KLMA_10414.
- 3 H+ + NADH + dihydrofolic acid -> NAD + THF in the cytoplasm. 5,6,7,8-tetrahydrofolate:NAD+ oxidoreductase, encoded by KLMA_20779.
- NAD + L-glycine + THF -> CO2 + 2 H+ + NADH + ammonium + 5,10-methylenetetrahydrofolate in the cytoplasm. glycine synthase;, encoded by KLMA_50333.
- 2 H+ + H2O + 5,10-methylenetetrahydrofolate + L-glycine -> THF + L-serine in the cytoplasm. 5,10-Methylenetetrahydrofolate:glycine hydroxymethyltransferase, encoded by KLMA_50050.
- palmitoyl-CoA + L-serine -> CO2 + CoA + 3-ketosphinganine in the cytoplasm. Palmitoyl-CoA:L-serine C-palmitoyltransferase (decarboxylating), encoded by KLMA_10498.
- H+ + NADPH + 3-ketosphinganine -> NADP(+) + sphinganine in the cytoplasm. Sphinganine:NADP+ 3-oxidoreductase, encoded by KLMA_50073.
- H2O + NADP(+) + trimethylamine N-oxide -> H+ + NADPH + oxygen + trimethylamine in the cytoplasm. H+[c]+NADPH[c]+oxygen[c]+trimethylamine[c]<=>H2O[c]+NADP(+)[c]+trimethylamine N-oxide[c], encoded by KLMA_10464.
- H+ + NADPH + oxygen + trimethylamine -> H2O + NADP(+) + trimethylamine N-oxide in the cytoplasm. H+[c]+NADPH[c]+oxygen[c]+trimethylamine[c]<=>H2O[c]+NADP(+)[c]+trimethylamine N-oxide[c], encoded by KLMA_10464.
- H2O + NADP(+) + trimethylamine N-oxide -> H+ + NADPH + oxygen + trimethylamine in the cytoplasm. H+[c]+NADPH[c]+oxygen[c]+trimethylamine[c]<=>H2O[c]+NADP(+)[c]+trimethylamine N-oxide[c], encoded by KLMA_20781.
- H+ + NADPH + oxygen + trimethylamine -> H2O + NADP(+) + trimethylamine N-oxide in the cytoplasm. H+[c]+NADPH[c]+oxygen[c]+trimethylamine[c]<=>H2O[c]+NADP(+)[c]+trimethylamine N-oxide[c], encoded by KLMA_20781.
- H2O + NADP(+) + trimethylamine N-oxide -> H+ + NADPH + oxygen + trimethylamine in the cytoplasm. H+[c]+NADPH[c]+oxygen[c]+trimethylamine[c]<=>H2O[c]+NADP(+)[c]+trimethylamine N-oxide[c], encoded by KLMA_30019.
- H+ + NADPH + oxygen + trimethylamine -> H2O + NADP(+) + trimethylamine N-oxide in the cytoplasm. H+[c]+NADPH[c]+oxygen[c]+trimethylamine[c]<=>H2O[c]+NADP(+)[c]+trimethylamine N-oxide[c], encoded by KLMA_30019.
- H2O + NADP(+) + trimethylamine N-oxide -> H+ + NADPH + oxygen + trimethylamine in the cytoplasm. H+[c]+NADPH[c]+oxygen[c]+trimethylamine[c]<=>H2O[c]+NADP(+)[c]+trimethylamine N-oxide[c], encoded by KLMA_40153.
- H+ + NADPH + oxygen + trimethylamine -> H2O + NADP(+) + trimethylamine N-oxide in the cytoplasm. H+[c]+NADPH[c]+oxygen[c]+trimethylamine[c]<=>H2O[c]+NADP(+)[c]+trimethylamine N-oxide[c], encoded by KLMA_40153.
- NADP(+) + butyryl-[acp] -> H+ + NADPH + but-2-enoyl-[acp] in the cytoplasm. Butyryl-[acyl-carrier protein]:malonyl-CoA C-acyltransferase(decarboxylating, oxoacyl- and enoyl-reducing and thioester-hydrolysing), encoded by KLMA_60271.
- H2O + but-2-enoyl-[acp] -> (3R)-3-hydroxybutanoyl-[acp] in the cytoplasm. (3R)-3-Hydroxybutanoyl-[acyl-carrier-protein] hydro-lyase, encoded by KLMA_40526.
- (3R)-3-hydroxybutanoyl-[acp] -> H2O + but-2-enoyl-[acp] in the cytoplasm. (3R)-3-Hydroxybutanoyl-[acyl-carrier-protein] hydro-lyase, encoded by KLMA_40526.
- H+ + NADH + but-2-enoyl-[acp] -> NAD + butyryl-[acp] in the cytoplasm. Butyryl-[acyl-carrier protein]:malonyl-CoA C-acyltransferase(decarboxylating, oxoacyl- and enoyl-reducing), encoded by KLMA_40526.
- NAD + butyryl-[acp] -> H+ + NADH + but-2-enoyl-[acp] in the cytoplasm. Butyryl-[acyl-carrier protein]:malonyl-CoA C-acyltransferase(decarboxylating, oxoacyl- and enoyl-reducing), encoded by KLMA_40526.
- H+ + NADH + but-2-enoyl-[acp] -> NAD + butyryl-[acp] in the cytoplasm. Butyryl-[acyl-carrier protein]:malonyl-CoA C-acyltransferase(decarboxylating, oxoacyl- and enoyl-reducing), encoded by KLMA_70219.
- NAD + butyryl-[acp] -> H+ + NADH + but-2-enoyl-[acp] in the cytoplasm. Butyryl-[acyl-carrier protein]:malonyl-CoA C-acyltransferase(decarboxylating, oxoacyl- and enoyl-reducing), encoded by KLMA_70219.
- H+ + NADPH + but-2-enoyl-[acp] -> NADP(+) + butyryl-[acp] in the cytoplasm. Butyryl-[acyl-carrier protein]:malonyl-CoA C-acyltransferase(decarboxylating, oxoacyl- and enoyl-reducing and thioester-hydrolysing), encoded by KLMA_60271.
- NADP(+) + (3R)-3-hydroxybutanoyl-[acp] -> H+ + NADPH + acetoacetyl-[acp] in the cytoplasm. (3R)-3-Hydroxybutanoyl-[acyl-carrier protein]:NADP+ oxidoreductase, encoded by KLMA_70219.
- H+ + NADPH + acetoacetyl-[acp] -> NADP(+) + (3R)-3-hydroxybutanoyl-[acp] in the cytoplasm. (3R)-3-Hydroxybutanoyl-[acyl-carrier protein]:NADP+ oxidoreductase, encoded by KLMA_70219.
- NADP(+) + (3R)-3-hydroxydecanoyl-[acp] -> H+ + NADPH + 3-oxodecanoyl-[acp] in the cytoplasm. (3R)-3-Hydroxydecanoyl-[acyl-carrier-protein]:NADP+ oxidoreductase, encoded by KLMA_40526.
- H+ + NADPH + 3-oxodecanoyl-[acp] -> NADP(+) + (3R)-3-hydroxydecanoyl-[acp] in the cytoplasm. (3R)-3-Hydroxydecanoyl-[acyl-carrier-protein]:NADP+ oxidoreductase, encoded by KLMA_40526.
- NADP(+) + (3R)-3-hydroxydecanoyl-[acp] -> H+ + NADPH + 3-oxodecanoyl-[acp] in the cytoplasm. (3R)-3-Hydroxydecanoyl-[acyl-carrier-protein]:NADP+ oxidoreductase, encoded by KLMA_70219.
- H+ + NADPH + 3-oxodecanoyl-[acp] -> NADP(+) + (3R)-3-hydroxydecanoyl-[acp] in the cytoplasm. (3R)-3-Hydroxydecanoyl-[acyl-carrier-protein]:NADP+ oxidoreductase, encoded by KLMA_70219.
- NADP(+) + (3R)-3-hydroxyoctanoyl-[acp] -> H+ + NADPH + 3-oxooctanoyl-[acp] in the cytoplasm. (3R)-3-Hydroxyoctanoyl-[acyl-carrier-protein]:NADP+ oxidoreductase, encoded by KLMA_40526.
- H+ + NADPH + 3-oxooctanoyl-[acp] -> NADP(+) + (3R)-3-hydroxyoctanoyl-[acp] in the cytoplasm. (3R)-3-Hydroxyoctanoyl-[acyl-carrier-protein]:NADP+ oxidoreductase, encoded by KLMA_40526.
- NADP(+) + (3R)-3-hydroxyoctanoyl-[acp] -> H+ + NADPH + 3-oxooctanoyl-[acp] in the cytoplasm. (3R)-3-Hydroxyoctanoyl-[acyl-carrier-protein]:NADP+ oxidoreductase, encoded by KLMA_70219.
- H+ + NADPH + 3-oxooctanoyl-[acp] -> NADP(+) + (3R)-3-hydroxyoctanoyl-[acp] in the cytoplasm. (3R)-3-Hydroxyoctanoyl-[acyl-carrier-protein]:NADP+ oxidoreductase, encoded by KLMA_70219.
- NADP(+) + (3R)-3-hydroxypalmitoyl-[acp] -> H+ + NADPH + 3-oxohexadecanoyl-[acp] in the cytoplasm. (3R)-3-Hydroxypalmitoyl-[acyl-carrier-protein]:NADP+ oxidoreductase, encoded by KLMA_40526.
- H+ + NADPH + 3-oxohexadecanoyl-[acp] -> NADP(+) + (3R)-3-hydroxypalmitoyl-[acp] in the cytoplasm. (3R)-3-Hydroxypalmitoyl-[acyl-carrier-protein]:NADP+ oxidoreductase, encoded by KLMA_40526.
- NADP(+) + (3R)-3-hydroxypalmitoyl-[acp] -> H+ + NADPH + 3-oxohexadecanoyl-[acp] in the cytoplasm. (3R)-3-Hydroxypalmitoyl-[acyl-carrier-protein]:NADP+ oxidoreductase, encoded by KLMA_70219.
- H+ + NADPH + 3-oxohexadecanoyl-[acp] -> NADP(+) + (3R)-3-hydroxypalmitoyl-[acp] in the cytoplasm. (3R)-3-Hydroxypalmitoyl-[acyl-carrier-protein]:NADP+ oxidoreductase, encoded by KLMA_70219.
- NADP(+) + (3R)-3-hydroxytetradecanoyl-[acp] -> H+ + NADPH + 3-oxotetradecanoyl-[acp] in the cytoplasm. (3R)-3-Hydroxytetradecanoyl-[acyl-carrier-protein]:NADP+ oxidoreductase, encoded by KLMA_40526.
- H+ + NADPH + 3-oxotetradecanoyl-[acp] -> NADP(+) + (3R)-3-hydroxytetradecanoyl-[acp] in the cytoplasm. (3R)-3-Hydroxytetradecanoyl-[acyl-carrier-protein]:NADP+ oxidoreductase, encoded by KLMA_40526.
- NADP(+) + (3R)-3-hydroxytetradecanoyl-[acp] -> H+ + NADPH + 3-oxotetradecanoyl-[acp] in the cytoplasm. (3R)-3-Hydroxytetradecanoyl-[acyl-carrier-protein]:NADP+ oxidoreductase, encoded by KLMA_70219.
- H+ + NADPH + 3-oxotetradecanoyl-[acp] -> NADP(+) + (3R)-3-hydroxytetradecanoyl-[acp] in the cytoplasm. (3R)-3-Hydroxytetradecanoyl-[acyl-carrier-protein]:NADP+ oxidoreductase, encoded by KLMA_70219.
- NADP(+) + dodecanoyl-[acp] -> H+ + NADPH + trans-dodec-2-enoyl-[acp] in the cytoplasm. Dodecanoyl-[acyl-carrier protein]: malonyl-CoA C-acyltransferase(decarboxylating, oxoacyl- and enoyl-reducing and thioester-hydrolysing), encoded by KLMA_60271.
- H+ + NADH + trans-dodec-2-enoyl-[acp] -> NAD + dodecanoyl-[acp] in the cytoplasm. Dodecanoyl-[acyl-carrier protein]:malonyl-CoA C-acyltransferase(decarboxylating, oxoacyl- and enoyl-reducing), encoded by KLMA_40526.
- H2O + dodecanoyl-[acp] -> H+ + ACP1 + laurate in the cytoplasm. Dodecanoyl-[acyl-carrier-protein] hydrolase, encoded by KLMA_40526.
- 0.27 palmitate + 0.24 oleate + 0.06 laurate + 0.02 decanoate + 0.1 myristate + 0.17 palmitoleate + 0.05 stearate + 0.09 linoleate -> fatty acid in the cytoplasm. fatty acid pseudoreaction, no gene assigned.
- fatty acid + 1-acylglycerophosphocholine -> H2O + phosphatidylcholine in the cytoplasm. Phosphatidylcholine 2-acylhydrolase, encoded by KLMA_10402.
- H2O + phosphatidylcholine -> fatty acid + 1-acylglycerophosphocholine in the cytoplasm. Phosphatidylcholine 2-acylhydrolase, encoded by KLMA_10402.
- ATP + CoA + fatty acid -> H+ + AMP + diphosphate + acyl-CoA in the cytoplasm. acyl-CoA synthesis, encoded by KLMA_30088.
- acyl-CoA + cholesterol -> CoA + cholesterol ester in the cytoplasm. Acyl-CoA:cholesterol O-acyltransferase, encoded by KLMA_30485.
- H2O + cholesterol ester -> cholesterol + fatty acid in the cytoplasm. cholesterol ester acylhydrolase, encoded by KLMA_30221.
- ATP + CoA + fatty acid -> H+ + AMP + diphosphate + acyl-CoA in the cytoplasm. acyl-CoA synthesis, encoded by KLMA_70312.
- acyl-CoA + ergosterol -> CoA + ergosterol ester in the cytoplasm. Acyl-CoA:cholesterol O-acyltransferase, encoded by KLMA_30485.
- 0.05459 1-phosphatidyl-1D-myo-inositol + 0.0071 fatty acid + 0.028 ergosterol ester + 1.9461 ergosterol + 0.02693 triglyceride + 0.09931 phosphatidate + 0.09931 phosphatidylcholine + 0.02403 phosphatidylethanolamine + 0.01345 phosphatidyl-L-serine -> lipid in the cytoplasm. lipid pseudoreaction, no gene assigned.
- acyl-CoA + glycerol 3-phosphate -> CoA + 1-acyl-sn-glycerol 3-phosphate in the cytoplasm. acyl-CoA:sn-glycerol-3-phosphate 1-O-acyltransferase, encoded by KLMA_30247.
- acyl-CoA + 1-acyl-sn-glycerol 3-phosphate -> CoA + phosphatidate in the cytoplasm. acyl-CoA:1-acyl-sn-glycerol-3-phosphate 2-O-acyltransferase, encoded by KLMA_40179.
- H2O + phosphatidate -> phosphate + 1,2-diacyl-sn-glycerol in the cytoplasm. 1,2-Diacyl-sn-glycerol 3-phosphate phosphohydrolase, encoded by KLMA_30412.
- H+ + 1,2-diacyl-sn-glycerol + 1D-myo-inositol 1,4,5-trisphosphate -> H2O + 1-phosphatidyl-D-myo-inositol 4,5-bisphosphate in the cytoplasm. 1-Phosphatidyl-1D-myo-inositol-4,5-bisphosphate inositoltrisphosphohydrolase, encoded by KLMA_80017.
- H2O + 1-phosphatidyl-D-myo-inositol 4,5-bisphosphate -> H+ + 1,2-diacyl-sn-glycerol + 1D-myo-inositol 1,4,5-trisphosphate in the cytoplasm. 1-Phosphatidyl-1D-myo-inositol-4,5-bisphosphate inositoltrisphosphohydrolase, encoded by KLMA_80017.
- H+ + 1,2-diacyl-sn-glycerol + 1D-myo-inositol 1,4,5-trisphosphate -> H2O + 1-phosphatidyl-D-myo-inositol 4,5-bisphosphate in the cytoplasm. 1-Phosphatidyl-1D-myo-inositol-4,5-bisphosphate inositoltrisphosphohydrolase, encoded by KLMA_80018.
- H2O + 1-phosphatidyl-D-myo-inositol 4,5-bisphosphate -> H+ + 1,2-diacyl-sn-glycerol + 1D-myo-inositol 1,4,5-trisphosphate in the cytoplasm. 1-Phosphatidyl-1D-myo-inositol-4,5-bisphosphate inositoltrisphosphohydrolase, encoded by KLMA_80018.
- ATP + 1D-myo-inositol 1,4,5-trisphosphate -> H+ + ADP + 1D-myo-inositol 1,4,5,6-tetrakisphosphate in the cytoplasm. ATP:1D-myo-inositol-1,4,5-trisphosphate 6-phosphotransferase, encoded by KLMA_50536.
- H+ + ADP + 1D-myo-inositol 1,4,5,6-tetrakisphosphate -> ATP + 1D-myo-inositol 1,4,5-trisphosphate in the cytoplasm. ATP:1D-myo-inositol-1,4,5-trisphosphate 6-phosphotransferase, encoded by KLMA_50536.
- 2 ATP + 1D-myo-inositol 1,4,5-trisphosphate -> 2 H+ + 2 ADP + myo-inositol 1,3,4,5,6-pentakisphosphate in the cytoplasm. 1D-myo-inositol 1,4,5-trisphosphate[c]+2 ATP[c] => 2 ADP[c]+myo-inositol 1,3,4,5,6-pentakisphosphate[c], encoded by KLMA_50536.
- H+ + ADP + myo-inositol 1,3,4,5,6-pentakisphosphate -> ATP + 1D-myo-inositol 1,4,5,6-tetrakisphosphate in the cytoplasm. ATP:1D-myo-inositol-1,4,5-trisphosphate 6-phosphotransferase, encoded by KLMA_50536.
- ATP + 1D-myo-inositol 1,4,5,6-tetrakisphosphate -> H+ + ADP + myo-inositol 1,3,4,5,6-pentakisphosphate in the cytoplasm. ATP:1D-myo-inositol-1,4,5-trisphosphate 6-phosphotransferase, encoded by KLMA_50536.
- 1,2-diacyl-sn-glycerol + phospholipid -> lysophospholipid + triglyceride in the cytoplasm. Phospholipid:1,2-diacyl-sn-glycerol O-acyltransferase, encoded by KLMA_60455.
- H2O + triglyceride -> 1,2-diacyl-sn-glycerol + fatty acid in the cytoplasm. Triacylglycerol acylhydrolase, encoded by KLMA_30505.
- 1,2-diacyl-sn-glycerol + acyl-CoA -> CoA + triglyceride in the cytoplasm. acyl-CoA:1,2-diacyl-sn-glycerol O-acyltransferase, encoded by KLMA_20208.
- H2O + triglyceride -> 1,2-diacyl-sn-glycerol + fatty acid in the cytoplasm. Triacylglycerol acylhydrolase, encoded by KLMA_60413.
- H2O + 1,2-diacyl-sn-glycerol -> fatty acid + 1-acylglycerol in the cytoplasm. 1,2-diacyl-sn-glycerol acylhydrolase, encoded by KLMA_30505.
- H2O + 1-acylglycerol -> fatty acid + glycerol in the cytoplasm. 1-acylglycerol acylhydrolase, encoded by KLMA_50217.
- NAD + glycerol -> H+ + NADH + D-glyceraldehyde in the cytoplasm. Glycerol:NAD+ oxidoreductase, encoded by KLMA_30577.
- 2 H+ + dihydroxyacetone phosphate + D-glyceraldehyde -> D-fructose 1-phosphate in the cytoplasm. D-Fructose 1-phosphate D-glyceraldehyde-3-phosphate-lyase, encoded by KLMA_40388.
- D-fructose 1-phosphate -> 2 H+ + dihydroxyacetone phosphate + D-glyceraldehyde in the cytoplasm. D-Fructose 1-phosphate D-glyceraldehyde-3-phosphate-lyase, encoded by KLMA_40388.
- H+ + NADH + D-glyceraldehyde -> NAD + glycerol in the cytoplasm. Glycerol:NAD+ oxidoreductase, encoded by KLMA_30577.
- NAD + glycerol -> H+ + NADH + D-glyceraldehyde in the cytoplasm. Glycerol:NAD+ oxidoreductase, encoded by KLMA_10683.
- H+ + NADH + D-glyceraldehyde -> NAD + glycerol in the cytoplasm. Glycerol:NAD+ oxidoreductase, encoded by KLMA_10683.
- NAD + glycerol -> H+ + NADH + D-glyceraldehyde in the cytoplasm. Glycerol:NAD+ oxidoreductase, encoded by KLMA_20619.
- H+ + NADH + D-glyceraldehyde -> NAD + glycerol in the cytoplasm. Glycerol:NAD+ oxidoreductase, encoded by KLMA_20619.
- NAD + glycerol -> H+ + NADH + D-glyceraldehyde in the cytoplasm. Glycerol:NAD+ oxidoreductase, encoded by KLMA_30016.
- H+ + NADH + D-glyceraldehyde -> NAD + glycerol in the cytoplasm. Glycerol:NAD+ oxidoreductase, encoded by KLMA_30016.
- ATP + glycerol -> H+ + ADP + glycerol 3-phosphate in the cytoplasm. ATP:glycerol 3-phosphotransferase, encoded by KLMA_80412.
- H2O + glycerol 3-phosphate -> phosphate + glycerol in the cytoplasm. sn-glycerol-3-phosphate phosphohydrolase, encoded by KLMA_70183.
- NAD + glycerol -> H+ + NADH + glycerone in the cytoplasm. glycerol:NAD+ 2-oxidoreductase, encoded by KLMA_20619.
- ATP + glycerone -> H+ + ADP + dihydroxyacetone phosphate in the cytoplasm. ATP:glycerone phosphotransferase, encoded by KLMA_50161.
- dihydroxyacetone phosphate + (S)-lactaldehyde -> L-fuculose 1-phosphate in the cytoplasm. L-Fuculose-1-phosphate lactaldehyde-lyase, encoded by KLMA_30086.
- L-fuculose 1-phosphate -> dihydroxyacetone phosphate + (S)-lactaldehyde in the cytoplasm. L-Fuculose-1-phosphate lactaldehyde-lyase, encoded by KLMA_30086.
- 4 H+ + D-glyceraldehyde 3-phosphate + dihydroxyacetone phosphate -> D-fructose 1,6-bisphosphate in the cytoplasm. D-fructose-1,6-bisphosphate D-glyceraldehyde-3-phosphate-lyase (glycerone-phosphate-forming), encoded by KLMA_40388.
- H2O + D-fructose 1,6-bisphosphate -> 4 H+ + phosphate + D-fructose 6-phosphate in the cytoplasm. D-Fructose-1,6-bisphosphate 1-phosphohydrolase, encoded by KLMA_60452.
- H+ + D-fructose 6-phosphate + L-glutamine -> alpha-D-glucosamine 6-phosphate + L-glutamate in the cytoplasm. L-glutamine:D-fructose-6-phosphate isomerase (deaminating);, encoded by KLMA_20155.
- ATP + L-glutamate -> ADP + L-gamma-glutamyl phosphate in the cytoplasm. ATP:L-glutamate 5-phosphotransferase, encoded by KLMA_30435.
- H+ + NADPH + L-gamma-glutamyl phosphate -> NADP(+) + phosphate + L-glutamic 5-semialdehyde in the cytoplasm. L-glutamate-5-semialdehyde:NADP+ 5-oxidoreductase (phosphorylating), encoded by KLMA_50117.
- L-glutamic 5-semialdehyde <-> H+ + H2O + (S)-1-pyrroline-5-carboxylate in the cytoplasm. L-glutamic 5-semialdehyde[c]<=>(S)-1-pyrroline-5-carboxylate[c]+H2O[c], no gene assigned.
- 2 H+ + NADPH + (S)-1-pyrroline-5-carboxylate -> NADP(+) + L-proline in the cytoplasm. L-Proline:NADP+ 5-oxidoreductase, encoded by KLMA_60434.
- L-proline + quinone -> 3 H+ + (S)-1-pyrroline-5-carboxylate + hydroquinone in the cytoplasm. L-proline:(acceptor) oxidoreductase, encoded by KLMA_50513.
- NADP(+) + L-proline -> 2 H+ + NADPH + (S)-1-pyrroline-5-carboxylate in the cytoplasm. L-Proline:NADP+ 5-oxidoreductase, encoded by KLMA_60434.
- ATP + L-proline + tRNA(Pro), cytoplasmic -> H+ + AMP + diphosphate + Pro-tRNA(Pro) in the cytoplasm. L-proline:tRNA(Pro) ligase (AMP-forming), encoded by KLMA_80336.
- 1111 ATP + 2222 H2O + 1111 GTP + 50 Val-tRNA(Val) + 41 Ile-tRNA(Ile) + 60 Leu-tRNA(Leu) + 11 Trp-tRNA(Trp) + 20 Met-tRNA(Met) + 10 Cys-tRNA(Cys) + 10 His-tRNA(His) + 19 Tyr-tRNA(Tyr) + 47 Ala-tRNA(Ala) + 18 Asn-tRNA(Asn) + 9 Gln-tRNA(Gln) + 33 Gly-tRNA(Gly) + 21 Lys-tRNA(Lys) + 32 Phe-tRNA(Phe) + 17 Pro-tRNA(Pro) + 72 Ser-tRNA(Ser) + 32 Thr-tRNA(Thr) + 14 Asp-tRNA(Asp) + 19 s_0428 + 20 s_0748 -> 2222 H+ + 1111 ADP + 2222 phosphate + 1111 GDP + 50 tRNA(Val), cytoplasmic + 41 tRNA(Ile), cytoplasmic + 60 tRNA(Leu), cytoplasmic + 11 tRNA(Trp), cytoplasmic + 20 tRNA(Met), cytoplasmic + 10 tRNA(Cys), cytoplasmic + 10 tRNA(His), cytoplasmic + 19 tRNA(Tyr), cytoplasmic + 47 tRNA(Ala), cytoplasmic + 18 tRNA(Asn), cytoplasmic + 9 tRNA(Gln), cytoplasmic + 33 tRNA(Gly), cytoplasmic + 21 tRNA(Lys), cytoplasmic + 32 tRNA(Phe), cytoplasmic + 17 tRNA(Pro), cytoplasmic + 72 tRNA(Ser), cytoplasmic + 32 tRNA(Thr), cytoplasmic + 14 tRNA(Asp), cytoplasmic + KLMA 10005 peptide + 19 s_1583 + 20 s_1591 in the cytoplasm. r_KLMA_10005_peptide_translation, no gene assigned.
- KLMA 10005 peptide -> KLMA 10005 translocate 1 in the cytoplasm. KLMA_10005 signal peptide recognition, no gene assigned.
- KLMA 10005 translocate 1 -> KLMA 10005 translocate 2 in the cytoplasm. KLMA_10005 signal peptide recognition, no gene assigned.
- 2 H2O + 2 GTP + KLMA 10005 translocate 2 -> H+ + 2 phosphate + 2 GDP + KLMA 10005 translocate 3 in the cytoplasm. Biding of KLMA_10005-SRPC-SRC to the translocator SEC61C SRCPC and SRC dissociation, no gene assigned.
- 2 H2O + 2 GTP + KLMA 10005 translocate 2 -> H+ + 2 phosphate + 2 GDP + KLMA 10005 translocate 3 in the cytoplasm. Biding of KLMA_10005-SRPC-SRC to the translocator SEC61C alternative SRCPC and SRC dissociation, no gene assigned.
- ATP + L-alanine + tRNA(Ala), cytoplasmic -> H+ + AMP + diphosphate + Ala-tRNA(Ala) in the cytoplasm. L-Alanine:tRNA(Ala) ligase (AMP-forming), encoded by KLMA_50104.
- 459 ATP + 918 H2O + 459 GTP + 15 Val-tRNA(Val) + 17 Ile-tRNA(Ile) + 26 Leu-tRNA(Leu) + 2 Trp-tRNA(Trp) + 6 Met-tRNA(Met) + 4 Cys-tRNA(Cys) + 6 His-tRNA(His) + 4 Tyr-tRNA(Tyr) + 9 Ala-tRNA(Ala) + 8 Asn-tRNA(Asn) + 5 Gln-tRNA(Gln) + 18 Gly-tRNA(Gly) + 16 Lys-tRNA(Lys) + 11 Phe-tRNA(Phe) + 11 Pro-tRNA(Pro) + 12 Ser-tRNA(Ser) + 22 Thr-tRNA(Thr) + 16 Asp-tRNA(Asp) + 7 s_0428 + 14 s_0748 -> 918 H+ + 459 ADP + 918 phosphate + 459 GDP + 15 tRNA(Val), cytoplasmic + 17 tRNA(Ile), cytoplasmic + 26 tRNA(Leu), cytoplasmic + 2 tRNA(Trp), cytoplasmic + 6 tRNA(Met), cytoplasmic + 4 tRNA(Cys), cytoplasmic + 6 tRNA(His), cytoplasmic + 4 tRNA(Tyr), cytoplasmic + 9 tRNA(Ala), cytoplasmic + 8 tRNA(Asn), cytoplasmic + 5 tRNA(Gln), cytoplasmic + 18 tRNA(Gly), cytoplasmic + 16 tRNA(Lys), cytoplasmic + 11 tRNA(Phe), cytoplasmic + 11 tRNA(Pro), cytoplasmic + 12 tRNA(Ser), cytoplasmic + 22 tRNA(Thr), cytoplasmic + 16 tRNA(Asp), cytoplasmic + KLMA 10006 peptide + 7 s_1583 + 14 s_1591 in the cytoplasm. r_KLMA_10006_peptide_translation, no gene assigned.
- KLMA 10006 peptide -> KLMA 10006 folding in the cytoplasm. KLMA_10006 folding into c, no gene assigned.
- KLMA 10006 folding -> r 0980 1 fwd complex in the cytoplasm. r_0980_1_fwd_complex_formation, no gene assigned.
- KLMA 10006 folding -> r 0980 1 rvs complex in the cytoplasm. r_0980_1_rvs_complex_formation, no gene assigned.
- KLMA 10006 folding -> KLMA 10006 misfolding in the cytoplasm. KLMA_10006 Misfolding, no gene assigned.
- KLMA 10006 misfolding -> KLMA 10006 subunit in the cytoplasm. KLMA_10006 Misfolding, no gene assigned.
- 296 ATP + 296 H2O + KLMA 10006 subunit -> 296 H+ + 296 ADP + 296 phosphate + 18 L-glycine + 12 L-serine + 14 L-glutamate + 5 L-glutamine + 16 L-aspartate + 9 L-alanine + 8 L-asparagine + 7 L-arginine + 22 L-threonine + 4 L-cysteine + 2 L-tryptophan + 6 L-methionine + 26 L-leucine + 15 L-valine + 17 L-isoleucine + 16 L-lysine + 11 L-proline + 6 L-histidine + 11 L-phenylalanine + 4 L-tyrosine in the cytoplasm. r_KLMA_10006_subunit_degradation, no gene assigned.
- L-alanine + [enzyme]-S-sulfanylcysteine -> L-cysteine + [enzyme]-cysteine in the cytoplasm. L-cysteine:[ThiI] sulfurtransferase, encoded by KLMA_60222.
- L-cysteine + O-succinyl-L-homoserine -> H+ + succinate + L-cystathionine in the cytoplasm. O-Succinyl-L-homoserine succinate-lyase (adding cysteine), encoded by KLMA_40510.
- H2O + L-cystathionine -> ammonium + 2-oxobutanoate + L-cysteine in the cytoplasm. L-cystathionine cysteine-lyase (deaminating; 2-oxobutanoate-forming), encoded by KLMA_80406.
- ATP + L-glutamate + L-cysteine -> H+ + ADP + phosphate + L-gamma-glutamyl-L-cysteine in the cytoplasm. L-glutamate:L-cysteine gamma-ligase (ADP-forming), encoded by KLMA_30154.
- ATP + L-glycine + L-gamma-glutamyl-L-cysteine -> H+ + ADP + phosphate + glutathione in the cytoplasm. gamma-L-glutamyl-L-cysteine:glycine ligase (ADP-forming), encoded by KLMA_20370.
- 2 glutathione + 15(S)-HPETE -> H2O + (15S)-15-hydroxy-5,8,11-cis-13-trans-eicosatetraenoate + glutathione disulfide in the cytoplasm. Glutathione: 15-HPETE oxidoreductase, encoded by KLMA_10673.
- 2 H2O + glutathione disulfide -> hydrogen peroxide + 2 glutathione in the cytoplasm. glutathione:hydrogen-peroxide oxidoreductase, encoded by KLMA_10673.
- 2 glutathione + 15(S)-HPETE -> H2O + (15S)-15-hydroxy-5,8,11-cis-13-trans-eicosatetraenoate + glutathione disulfide in the cytoplasm. Glutathione: 15-HPETE oxidoreductase, encoded by KLMA_20407.
- 2 H2O + glutathione disulfide -> hydrogen peroxide + 2 glutathione in the cytoplasm. glutathione:hydrogen-peroxide oxidoreductase, encoded by KLMA_20407.
- 2 glutathione + 5(S)-HPETE -> H2O + glutathione disulfide + 5(S)-HETE in the cytoplasm. Glutathione: 5-HPETE oxidoreductase, encoded by KLMA_10673.
- 2 glutathione + 5(S)-HPETE -> H2O + glutathione disulfide + 5(S)-HETE in the cytoplasm. Glutathione: 5-HPETE oxidoreductase, encoded by KLMA_20407.
- hydrogen peroxide + 2 glutathione -> 2 H2O + glutathione disulfide in the cytoplasm. glutathione:hydrogen-peroxide oxidoreductase, encoded by KLMA_10673.
- hydrogen peroxide + 2 glutathione -> 2 H2O + glutathione disulfide in the cytoplasm. glutathione:hydrogen-peroxide oxidoreductase, encoded by KLMA_20407.
- H2O + glutathione -> L-glutamate + L-cysteinylglycine in the cytoplasm. glutathione gamma-glutamylaminopeptidase, encoded by KLMA_10231.
- H2O + L-cysteinylglycine -> L-glycine + L-cysteine in the cytoplasm. L-cysteinylglycine dipeptidase, encoded by KLMA_30403.
- L-cysteine + [enzyme]-cysteine -> L-alanine + [enzyme]-S-sulfanylcysteine in the cytoplasm. L-cysteine:[ThiI] sulfurtransferase, encoded by KLMA_60222.
- L-alanine + [enzyme]-S-sulfanylcysteine -> L-cysteine + [enzyme]-cysteine in the cytoplasm. L-cysteine:[ThiI] sulfurtransferase, encoded by KLMA_20484.
- L-cysteine + [enzyme]-cysteine -> L-alanine + [enzyme]-S-sulfanylcysteine in the cytoplasm. L-cysteine:[ThiI] sulfurtransferase, encoded by KLMA_20484.
- 0.46797 L-glycine + 0.7817 L-serine + 0.6066 L-glutamate + 0.37367 L-glutamine + 0.52347 L-aspartate + 0.51056 L-alanine + 0.48914 L-asparagine + 0.38652 L-arginine + 0.50265 L-threonine + 0.10753 L-cysteine + 0.09573 L-tryptophan + 0.18868 L-methionine + 0.84561 L-leucine + 0.53476 L-valine + 0.54866 L-isoleucine + 0.63641 L-lysine + 0.38997 L-proline + 0.19398 L-histidine + 0.38108 L-phenylalanine + 0.29886 L-tyrosine -> protein in the cytoplasm. protein pseudoreaction, no gene assigned.
- 46.797 L-glycine + 78.17 L-serine + 60.66 L-glutamate + 37.367 L-glutamine + 52.347 L-aspartate + 51.056 L-alanine + 48.914 L-asparagine + 38.652 L-arginine + 50.265 L-threonine + 10.753 L-cysteine + 9.573 L-tryptophan + 18.868 L-methionine + 84.561 L-leucine + 53.476 L-valine + 54.866 L-isoleucine + 63.641 L-lysine + 38.997 L-proline + 19.398 L-histidine + 38.108 L-phenylalanine + 29.886 L-tyrosine -> dummyER_peptide in the cytoplasm. translate_dummyER, no gene assigned.
- dummyER_peptide -> dummyER translocate 1 in the cytoplasm. dummyER signal peptide recognition, no gene assigned.
- dummyER translocate 1 -> dummyER translocate 2 in the cytoplasm. dummyER signal peptide recognition, no gene assigned.
- 2 H2O + 2 GTP + dummyER translocate 2 -> H+ + 2 phosphate + 2 GDP + dummyER translocate 3 in the cytoplasm. Biding of dummyER-SRPC-SRC to the translocator SEC61C SRCPC and SRC dissociation, no gene assigned.
- 2 H2O + 2 GTP + dummyER translocate 2 -> H+ + 2 phosphate + 2 GDP + dummyER translocate 3 in the cytoplasm. Biding of dummyER-SRPC-SRC to the translocator SEC61C alternative SRCPC and SRC dissociation, no gene assigned.
- 46.797 L-glycine + 78.17 L-serine + 60.66 L-glutamate + 37.367 L-glutamine + 52.347 L-aspartate + 51.056 L-alanine + 48.914 L-asparagine + 38.652 L-arginine + 50.265 L-threonine + 10.753 L-cysteine + 9.573 L-tryptophan + 18.868 L-methionine + 84.561 L-leucine + 53.476 L-valine + 54.866 L-isoleucine + 63.641 L-lysine + 38.997 L-proline + 19.398 L-histidine + 38.108 L-phenylalanine + 29.886 L-tyrosine -> dummy in the cytoplasm. translate_dummy, no gene assigned.
- ATP + L-cysteine + (R)-4-phosphopantothenic acid -> 4 H+ + AMP + diphosphate + N-[(R)-4-phosphonopantothenoyl]-L-cysteine in the cytoplasm. (R)-4'-Phosphopantothenate:L-cysteine ligase, encoded by KLMA_80113.
- H+ + N-[(R)-4-phosphonopantothenoyl]-L-cysteine -> CO2 + pantetheine 4-phosphate in the cytoplasm. N-[(R)-4'-Phosphopantothenoyl]-L-cysteine carboxy-lyase, encoded by KLMA_60162.
- H+ + ATP + pantetheine 4-phosphate -> diphosphate + 3-dephospho-CoA in the cytoplasm. ATP:pantetheine-4'-phosphate adenylyltransferase, encoded by KLMA_80200.
- ATP + 3-dephospho-CoA -> H+ + ADP + CoA in the cytoplasm. ATP:dephospho-CoA 3'-phosphotransferase, encoded by KLMA_50578.
- H2O + 3-dephospho-CoA -> 2 H+ + AMP + pantetheine 4-phosphate in the cytoplasm. Dephospho-CoA nucleotidohydrolase, encoded by KLMA_10559.
- H+ + N-[(R)-4-phosphonopantothenoyl]-L-cysteine -> CO2 + pantetheine 4-phosphate in the cytoplasm. N-[(R)-4'-Phosphopantothenoyl]-L-cysteine carboxy-lyase, encoded by KLMA_30254.
- CTP + L-cysteine + (R)-4-phosphopantothenic acid -> 4 H+ + diphosphate + CMP + N-[(R)-4-phosphonopantothenoyl]-L-cysteine in the cytoplasm. (R)-4'-Phosphopantothenate:L-cysteine ligase, encoded by KLMA_80113.
- ATP + L-cysteine + tRNA(Cys), cytoplasmic -> AMP + diphosphate + Cys-tRNA(Cys) in the cytoplasm. L-Cysteine:tRNA(Cys) ligase (AMP-forming), encoded by KLMA_10137.
- 981 ATP + 1962 H2O + 981 GTP + 28 Val-tRNA(Val) + 40 Ile-tRNA(Ile) + 49 Leu-tRNA(Leu) + 5 Trp-tRNA(Trp) + 23 Met-tRNA(Met) + 11 Cys-tRNA(Cys) + 14 His-tRNA(His) + 18 Tyr-tRNA(Tyr) + 37 Ala-tRNA(Ala) + 23 Asn-tRNA(Asn) + 16 Gln-tRNA(Gln) + 33 Gly-tRNA(Gly) + 33 Lys-tRNA(Lys) + 24 Phe-tRNA(Phe) + 21 Pro-tRNA(Pro) + 28 Ser-tRNA(Ser) + 22 Thr-tRNA(Thr) + 27 Asp-tRNA(Asp) + 13 s_0428 + 25 s_0748 -> 1962 H+ + 981 ADP + 1962 phosphate + 981 GDP + 28 tRNA(Val), cytoplasmic + 40 tRNA(Ile), cytoplasmic + 49 tRNA(Leu), cytoplasmic + 5 tRNA(Trp), cytoplasmic + 23 tRNA(Met), cytoplasmic + 11 tRNA(Cys), cytoplasmic + 14 tRNA(His), cytoplasmic + 18 tRNA(Tyr), cytoplasmic + 37 tRNA(Ala), cytoplasmic + 23 tRNA(Asn), cytoplasmic + 16 tRNA(Gln), cytoplasmic + 33 tRNA(Gly), cytoplasmic + 33 tRNA(Lys), cytoplasmic + 24 tRNA(Phe), cytoplasmic + 21 tRNA(Pro), cytoplasmic + 28 tRNA(Ser), cytoplasmic + 22 tRNA(Thr), cytoplasmic + 27 tRNA(Asp), cytoplasmic + KLMA 10007 peptide + 13 s_1583 + 25 s_1591 in the cytoplasm. r_KLMA_10007_peptide_translation, no gene assigned.
- KLMA 10007 peptide -> KLMA 10007 folding in the cytoplasm. KLMA_10007 folding into c, no gene assigned.
- KLMA 10007 folding -> r 0982 1 complex in the cytoplasm. r_0982_1_complex_formation, no gene assigned.
- KLMA 10007 folding -> KLMA 10007 misfolding in the cytoplasm. KLMA_10007 Misfolding, no gene assigned.
- KLMA 10007 misfolding -> KLMA 10007 subunit in the cytoplasm. KLMA_10007 Misfolding, no gene assigned.
- 635 ATP + 635 H2O + KLMA 10007 subunit -> 635 H+ + 635 ADP + 635 phosphate + 33 L-glycine + 28 L-serine + 25 L-glutamate + 16 L-glutamine + 27 L-aspartate + 37 L-alanine + 23 L-asparagine + 13 L-arginine + 22 L-threonine + 11 L-cysteine + 5 L-tryptophan + 23 L-methionine + 49 L-leucine + 28 L-valine + 40 L-isoleucine + 33 L-lysine + 21 L-proline + 14 L-histidine + 24 L-phenylalanine + 18 L-tyrosine in the cytoplasm. r_KLMA_10007_subunit_degradation, no gene assigned.
- H2O + L-arginine -> H+ + urea + L-ornithine in the cytoplasm. L-Arginine amidinohydrolase, encoded by KLMA_50024.
- ATP + bicarbonate + urea -> H+ + ADP + phosphate + urea-1-carboxylic acid in the cytoplasm. Urea:carbon-dioxide ligase (ADP-forming), encoded by KLMA_40362.
- 3 H+ + H2O + urea-1-carboxylic acid -> 2 CO2 + 2 ammonium in the cytoplasm. urea-1-carboxylate amidohydrolase, encoded by KLMA_40362.
- H+ + 2-oxoglutarate + L-ornithine -> L-glutamate + L-glutamic 5-semialdehyde in the cytoplasm. L-Ornithine:2-oxo-acid aminotransferase, encoded by KLMA_50178.
- L-glutamate + 3-(imidazol-4-yl)-2-oxopropyl dihydrogen phosphate -> 2-oxoglutarate + L-histidinol phosphate in the cytoplasm. 5-Amino-2-oxopentanoate:2-oxoglutarate aminotransferase, encoded by KLMA_80165.
- H+ + 2-oxoglutarate + oxygen + N6,N6,N6-trimethyl-L-lysine -> CO2 + succinate + 3-hydroxy-N6,N6,N6-trimethyl-L-lysine in the cytoplasm. N6,N6,N6-Trimethyl-L-lysine,2-oxoglutarate:oxygen oxidoreductase (3-hydroxylating), encoded by KLMA_10537.
- 2-oxoglutarate + erythro-4-hydroxy-L-glutamic acid -> H+ + L-glutamate + D-4-hydroxy-2-oxoglutarate in the cytoplasm. L-erythro-4-hydroxyglutamate:2-oxoglutarate aminotransferase, encoded by KLMA_20153.
- H+ + L-glutamate + AICAR + D-erythro-1-(imidazol-4-yl)glycerol 3-phosphate -> L-glutamine + 5-[(5-phospho-1-deoxy-D-ribulos-1-ylamino)methylideneamino]-1-(5-phospho-D-ribosyl)imidazole-4-carboxamide in the cytoplasm. 5-[(5-phospho-1-deoxy-D-ribulos-1-ylamino)methylideneamino]-1-(5-phospho-D-ribosyl)imidazole-4-carboxamide[c]+L-glutamine[c]<=>AICAR[c]+D-erythro-1-(imidazol-4-yl)glycerol 3-phosphate[c]+L-glutamate[c], encoded by KLMA_20413.
- 5-[(5-phospho-1-deoxy-D-ribulos-1-ylamino)methylideneamino]-1-(5-phospho-D-ribosyl)imidazole-4-carboxamide -> 1-(5-phospho-D-ribosyl)-5-[(5-phospho-D-ribosylamino)methylideneamino]imidazole-4-carboxamide in the cytoplasm. N-(5'-Phospho-D-ribosylformimino)-5-amino-1- (5''-phospho-D-ribosyl)-4-imidazolecarboxamide ketol-isomerase, encoded by KLMA_50477.
- ATP + H2O + UTP + L-glutamine -> 2 H+ + ADP + phosphate + CTP + L-glutamate in the cytoplasm. UTP:L-glutamine amido-ligase (ADP-forming), encoded by KLMA_70086.
- H+ + phosphatidate + CTP -> diphosphate + CDP-diacylglycerol in the cytoplasm. CTP:phosphatidate cytidyltransferase, encoded by KLMA_60275.
- myo-inositol + CDP-diacylglycerol -> H+ + 1-phosphatidyl-1D-myo-inositol + CMP in the cytoplasm. CDP-diacylglycerol:myo-inositol 3-phosphatidyltransferase, encoded by KLMA_50434.
- ATP + 1-phosphatidyl-1D-myo-inositol -> H+ + ADP + 1-phosphatidyl-1D-myo-inositol 4-phosphate in the cytoplasm. ATP:1-Phosphatidyl-1D-myo-inositol 4-phosphotransferase, encoded by KLMA_30155.
- ATP + 1-phosphatidyl-1D-myo-inositol 4-phosphate -> H+ + ADP + 1-phosphatidyl-D-myo-inositol 4,5-bisphosphate in the cytoplasm. ATP:1-phosphatidyl-1D-myo-inositol-4-phosphate 5-phosphotransferase, encoded by KLMA_50129.
- H2O + 1-phosphatidyl-D-myo-inositol 4,5-bisphosphate -> phosphate + 1-phosphatidyl-1D-myo-inositol 4-phosphate in the cytoplasm. Phosphatidyl-myo-inositol-4,5-bisphosphate 4-phosphohydrolase, encoded by KLMA_50389.
- phosphate + 1-phosphatidyl-1D-myo-inositol 4-phosphate -> H2O + 1-phosphatidyl-1D-myo-inositol 3,4-bisphosphate in the cytoplasm. 1-Phosphatidyl-1D-myo-inositol 3,4-bisphosphate 3-phosphohydrolase, encoded by KLMA_30028.
- H2O + 1-phosphatidyl-1D-myo-inositol 3,4-bisphosphate -> phosphate + 1-phosphatidyl-1D-myo-inositol 4-phosphate in the cytoplasm. 1-Phosphatidyl-1D-myo-inositol 3,4-bisphosphate 3-phosphohydrolase, encoded by KLMA_30028.
- phosphate + 1-phosphatidyl-1D-myo-inositol 4-phosphate -> H2O + 1-phosphatidyl-1D-myo-inositol 3,4-bisphosphate in the cytoplasm. 1-Phosphatidyl-1D-myo-inositol 3,4-bisphosphate 3-phosphohydrolase, encoded by KLMA_70102.
- H2O + 1-phosphatidyl-1D-myo-inositol 3,4-bisphosphate -> phosphate + 1-phosphatidyl-1D-myo-inositol 4-phosphate in the cytoplasm. 1-Phosphatidyl-1D-myo-inositol 3,4-bisphosphate 3-phosphohydrolase, encoded by KLMA_70102.
- H2O + 1-phosphatidyl-D-myo-inositol 4,5-bisphosphate -> phosphate + 1-phosphatidyl-1D-myo-inositol 4-phosphate in the cytoplasm. Phosphatidyl-myo-inositol-4,5-bisphosphate 4-phosphohydrolase, encoded by KLMA_60227.
- H2O + 1-phosphatidyl-D-myo-inositol 4,5-bisphosphate -> phosphate + 1-phosphatidyl-1D-myo-inositol 4-phosphate in the cytoplasm. Phosphatidyl-myo-inositol-4,5-bisphosphate 4-phosphohydrolase, encoded by KLMA_60281.
- phosphate + 1-phosphatidyl-D-myo-inositol 4,5-bisphosphate -> H2O + phosphatidylinositol-3,4,5-trisphosphate in the cytoplasm. Phosphatidylinositol-3,4,5-trisphosphate 3-phosphohydrolase, encoded by KLMA_60260.